Reactions with no subsystem in Acidithiobacillus ferrivorans SS3 (part 3 of 4)
Subsystem of Path2Models BMID000000141132, a genome-scale metabolic model of Acidithiobacillus ferrivorans SS3. It holds 563 reactions and 351 genes.

- ADP + phosphate + succinyl-CoA <-> CoA + succinate(2-) + ATP in the intracellular. MNXR64187_i (EC 6.2.1.5), encoded by MetaCyc_GH39_636_MONOMER or MetaCyc_GH39_638_MONOMER.
- succinate(2-) + a menaquinone <-> a menaquinol + fumarate(2-) in the intracellular. MNXR52112_i (EC 1.3.5.4), encoded by MetaCyc_GH39_70_MONOMER or MetaCyc_GH39_1645_MONOMER.
- H2O + dimethyl sulfide + a menaquinone <-> a menaquinol + dimethyl sulfoxide in the intracellular. MNXR52032_i (EC 1.8.5.3), encoded by MetaCyc_GH39_2518_MONOMER.
- 2 H(+) + H2 + a menaquinone <-> 2 H(+) + a menaquinol in the intracellular. MNXR63898_i (EC 1.12.99.6), encoded by MetaCyc_GH39_214_MONOMER or MetaCyc_GH39_1850_MONOMER.
- protoporphyrinogen(2-) + 3 a menaquinone <-> 3 a menaquinol + Protoporphyrin in the intracellular. MNXR63934_i (EC 1.3.5.3), no gene assigned.
- 2 H(+) + nitrite + H2O + a menaquinone <-> 2 H(+) + nitrate + a menaquinol in the intracellular. MNXR52426_i (EC 1.7.5.1), encoded by MetaCyc_GH39_1481_MONOMER or MetaCyc_GH39_1483_MONOMER or MetaCyc_GH39_1484_MONOMER.
- nitrite + ferricytochrome <-> nitrate + ferrocytochrome in the intracellular. MNXR62049_i (EC 1.9.6.1), encoded by MetaCyc_GH39_1481_MONOMER or MetaCyc_GH39_1483_MONOMER or MetaCyc_GH39_1484_MONOMER.
- H2O + dimethyl sulfide + NAD(+) <-> H(+) + NADH(2-) + dimethyl sulfoxide in the intracellular. MNXR23982_i, encoded by MetaCyc_GH39_2518_MONOMER.
- 3 H(+) + 2 NADH(2-) + L-histidine zwitterion <-> L-histidinol(1+) + H2O + 2 NAD(+) in the intracellular. L-Histidinol:NAD+ oxidoreductase (EC 1.1.1.23), encoded by MetaCyc_GH39_2971_MONOMER.
- H(+) + NADH(2-) + a trans hexadecenoyl-[acp] <-> a palmitoyl-[acp] + NAD(+) in the intracellular. MNXR23954_i (EC 1.3.1.9), no gene assigned.
- NADH(2-) + CO(2) + D-ribulose 5-phosphate(2-) <-> 6-phosphonatooxy-D-gluconate + NAD(+) in the intracellular. MNXR22552_i (EC 1.1.1.-), no gene assigned.
- H(+) + NADH(2-) + a trans-octadec-2-enoyl-[acp] <-> a stearoyl-[acp] + NAD(+) in the intracellular. MNXR23934_i (EC 1.3.1.9), no gene assigned.
- a stearoyl-[acp] + NADP(+) <-> a trans-octadec-2-enoyl-[acp] + NADPH + H(+) in the intracellular. RXN3O-5293, no gene assigned.
- H(+) + NADH(2-) + an oxidized electron acceptor <-> AH2 + NAD(+) in the intracellular. NADH:acceptor oxidoreductase (EC 1.6.99.3, 1.6.99.5), encoded by MetaCyc_GH39_2587_MONOMER or MetaCyc_GH39_2588_MONOMER or MetaCyc_GH39_2589_MONOMER.
- 2 H(+) + ascorbate + an oxidized electron acceptor <-> AH2 + Ascorbate radical in the intracellular. MNXR62255_i, no gene assigned.
- 2 H(+) + 2-iminoacetate + 5'-deoxyadenosine + L-methionine zwitterion + 4-methylphenol + an oxidized electron acceptor <-> S-adenosyl-L-methionine + AH2 + L-tyrosine zwitterion in the intracellular. MNXR57578_i (EC 4.1.99.19), no gene assigned.
- AH2 + hydroxylamine <-> NH4(+) + H2O + an oxidized electron acceptor in the intracellular. ammonia:acceptor oxidoreductase (EC 1.7.99.1), encoded by MetaCyc_GH39_582_MONOMER.
- H(+) + NADPH + an oxidized electron acceptor <-> AH2 + NADP(+) in the intracellular. NADPH:acceptor oxidoreductase (EC 1.6.99.1, 1.6.99.6), encoded by MetaCyc_GH39_2392_MONOMER.
- H2O + hydroxylamine + an oxidized electron acceptor <-> NH4(+) + AH2 + dioxygen in the intracellular. ammonia monooxygenase (EC 1.14.99.39), no gene assigned.
- AH2 <-> an oxidized electron acceptor + H2 in the intracellular. hydrogen:(acceptor) oxidoreductase (EC 1.12.1.2, 1.12.2.1, 1.12.99.6), encoded by MetaCyc_GH39_214_MONOMER or MetaCyc_GH39_1552_MONOMER.
- H2 <-> 2 H(+) + 2 e(-) in the intracellular. Reduced ferredoxin:dinitrogen oxidoreductase (ATP-hydrolysing) (EC 1.18.6.1), encoded by MetaCyc_GH39_1258_MONOMER or MetaCyc_GH39_1259_MONOMER.
- thioredoxin <-> thioredoxin disulfide + 2 e(-) in the intracellular. MNXR64198_i, no gene assigned.
- thioredoxin + ribonucleoside diphosphate <-> thioredoxin disulfide + H2O + 2'-deoxyribonucleoside diphosphate in the intracellular. 2'-Deoxyribonucleoside diphosphate:oxidized-thioredoxin 2'-oxidoreductase (EC 1.17.4.1), encoded by MetaCyc_GH39_2601_MONOMER or MetaCyc_GH39_2602_MONOMER.
- thioredoxin + a protein-L-methionine-(S)-S-oxide <-> thioredoxin disulfide + H2O + L-methionine zwitterion in the intracellular. MNXR63596_i (EC 1.8.4.11), encoded by MetaCyc_GH39_98_MONOMER or MetaCyc_GH39_99_MONOMER.
- H2O + a protein with N-terminal methionine <-> L-methionine zwitterion + a peptide in the intracellular. MNXR61744_i (EC 3.4.11.18), encoded by MetaCyc_GH39_1867_MONOMER.
- S-adenosyl-L-methionine + an inactive ribonucleoside triphosphate reductase <-> an active ribonucleoside triphosphate reductase + 5'-deoxyadenosine + L-methionine zwitterion in the intracellular. MNXR20781_i (EC 1.97.1.-), encoded by MetaCyc_GH39_3334_MONOMER.
- 3 H(+) + 5'-deoxyadenosine + formate + L-methionine zwitterion + 4-amino-2-methyl-5-phosphonatomethylpyrimidine(2-) + carbon monoxide <-> S-adenosyl-L-methionine + 5-amino-1-(5-phosphonato-D-ribosyl)imidazol-3-ium in the intracellular. MNXR57577_i (EC 4.1.99.17), encoded by MetaCyc_GH39_1834_MONOMER.
- H(+) + S-adenosyl-L-homocysteine + ubiquinol-8 <-> S-adenosyl-L-methionine + 3-demethylubiquinol-8 in the intracellular. MNXR1632_i (EC 2.1.1.64), encoded by MetaCyc_GH39_2031_MONOMER.
- H(+) + S-adenosyl-L-homocysteine + a phospholipid cyclopropane fatty acid <-> a phospholipid olefinic fatty acid + S-adenosyl-L-methionine in the intracellular. S-Adenosyl-L-methionine:unsaturated-phospholipid methyltransferase (cyclizing) (EC 2.1.1.79), encoded by MetaCyc_GH39_122_MONOMER or MetaCyc_GH39_817_MONOMER.
- 2 H(+) + an epoxyqueuosine34 in tRNA + adenine + L-methionine zwitterion <-> a 7-aminomethyl-7-deazaguanosine34 in tRNA + S-adenosyl-L-methionine in the intracellular. MNXR24120_i (EC 2.4.99.17), encoded by MetaCyc_GH39_2220_MONOMER.
- 7-ammoniomethyl-7-deazaguanine + a guanine34 in tRNA <-> a 7-aminomethyl-7-deazaguanosine34 in tRNA + guanine in the intracellular. MNXR63854_i (EC 2.4.2.29), encoded by MetaCyc_GH39_2219_MONOMER.
- S-adenosyl-L-homocysteine + a methylated methyl acceptor <-> S-adenosyl-L-methionine + a demethylated methyl acceptor in the intracellular. MNXR49698_i (EC 2.1.1.-), no gene assigned.
- H(+) + S-adenosyl-L-homocysteine + a protein L-β-isoaspartate α-methyl ester <-> S-adenosyl-L-methionine + a [protein]-L-β-isoaspartate in the intracellular. MNXR19361_i (EC 2.1.1.77), encoded by MetaCyc_GH39_868_MONOMER or MetaCyc_GH39_1273_MONOMER.
- H(+) + S-adenosyl-L-homocysteine + N1-methylguanine9 in tRNA <-> guanine9 in tRNA + S-adenosyl-L-methionine in the intracellular. MNXR57541_i (EC 2.1.1.221), encoded by MetaCyc_GH39_296_MONOMER.
- H(+) + menaquinone-7 + S-adenosyl-L-homocysteine <-> demethylmenaquinone-7 + S-adenosyl-L-methionine in the intracellular. MNXR23690_i (EC 2.1.1.163), encoded by MetaCyc_GH39_2791_MONOMER.
- H(+) + S-adenosyl-L-homocysteine + N1-methylguanine37 in tRNA <-> guanine37 in tRNA + S-adenosyl-L-methionine in the intracellular. MNXR57540_i (EC 2.1.1.228), encoded by MetaCyc_GH39_296_MONOMER.
- H(+) + S-adenosyl-L-homocysteine + menaquinol-6 <-> S-adenosyl-L-methionine + demethylmenaquinol-6 in the intracellular. MNXR23710_i (EC 2.1.1.163), encoded by MetaCyc_GH39_2791_MONOMER.
- H(+) + S-adenosyl-L-homocysteine + menaquinol-8 <-> S-adenosyl-L-methionine + 2-demethylmenaquinol-8 in the intracellular. MNXR710_i (EC 2.1.1.163), encoded by MetaCyc_GH39_2791_MONOMER.
- H(+) + S-adenosyl-L-homocysteine + a [protein]-N5-methyl-L-glutamine <-> S-adenosyl-L-methionine + a [protein]-L-glutamine in the intracellular. MNXR24116_i, encoded by MetaCyc_GH39_556_MONOMER.
- thioredoxin + a protein-L-methionine-(R)-S-oxide <-> thioredoxin disulfide + H2O + L-methionine zwitterion in the intracellular. MNXR61474_i (EC 1.8.4.12), encoded by MetaCyc_GH39_98_MONOMER or MetaCyc_GH39_99_MONOMER.
- thioredoxin + ribonucleoside triphosphate <-> thioredoxin disulfide + H2O + 2'-deoxyribonucleoside triphosphate in the intracellular. 2'-Deoxyribonucleoside triphosphate:oxydized-thioredoxin 2'-oxidoreductase (EC 1.17.4.2), encoded by MetaCyc_GH39_2602_MONOMER.
- H2O + a peptide <-> an L-amino acid + a peptide in the intracellular. MNXR61739_i (EC 3.4.11.1, 3.4.11.14, 3.4.11.16, 3.4.11.9, 3.4.16.5, 3.4.17.1, 3.4.17.18, 3.4.17.19), encoded by MetaCyc_GH39_1229_MONOMER.
- 5-L-glutamyl amino acid + a peptide <-> a (5-L-glutamyl)-L-peptide + an L-amino acid in the intracellular. MNXR61958_i (EC 2.3.2.2), encoded by MetaCyc_GH39_667_MONOMER.
- H2O + a O-sialoglycoprotein <-> a peptide in the intracellular. MNXR61809_i (EC 3.4.24.57), encoded by MetaCyc_GH39_35_MONOMER.
- protein polypeptide chain <-> a peptide in the intracellular. MNXR61742_i (EC 3.4.11.15, 3.4.11.20, 3.4.11.21, 3.4.11.3, 3.4.11.6, 3.4.18.1, 3.4.21.-, 3.4.21.1, 3.4.21.10, 3.4.21.100, 3.4.21.102, 3.4.21.103, 3.4.21.106, 3.4.21.107, 3.4.21.108, 3.4.21.109, 3.4.21.112, 3.4.21.117, 3.4.21.118, 3.4.21.12, 3.4.21.19, 3.4.21.2, 3.4.21.20, 3.4.21.25, 3.4.21.26, 3.4.21.3, 3.4.21.34, 3.4.21.35, 3.4.21.36, 3.4.21.37, 3.4.21.39, 3.4.21.4, 3.4.21.48, 3.4.21.49, 3.4.21.50, 3.4.21.53, 3.4.21.57, 3.4.21.59, 3.4.21.61, 3.4.21.62, 3.4.21.63, 3.4.21.64, 3.4.21.65, 3.4.21.66, 3.4.21.67, 3.4.21.70, 3.4.21.71, 3.4.21.76, 3.4.21.78, 3.4.21.79, 3.4.21.80, 3.4.21.81, 3.4.21.82, 3.4.21.90, 3.4.21.91, 3.4.21.92, 3.4.21.93, 3.4.21.94, 3.4.21.96, 3.4.21.97, 3.4.21.99, 3.4.22.1, 3.4.22.10, 3.4.22.15, 3.4.22.16, 3.4.22.2, 3.4.22.25, 3.4.22.27, 3.4.22.3, 3.4.22.30, 3.4.22.31, 3.4.22.32, 3.4.22.33, 3.4.22.34, 3.4.22.35, 3.4.22.37, 3.4.22.38, 3.4.22.39, 3.4.22.41, 3.4.22.42, 3.4.22.43, 3.4.22.44, 3.4.22.46, 3.4.22.47, 3.4.22.48, 3.4.22.50, 3.4.22.51, 3.4.22.52, 3.4.22.6, 3.4.22.67, 3.4.22.7, 3.4.22.8, 3.4.23.1, 3.4.23.12, 3.4.23.16, 3.4.23.18, 3.4.23.19, 3.4.23.2, 3.4.23.20, 3.4.23.21, 3.4.23.22, 3.4.23.23, 3.4.23.24, 3.4.23.25, 3.4.23.26, 3.4.23.28, 3.4.23.29, 3.4.23.3, 3.4.23.30, 3.4.23.31, 3.4.23.32, 3.4.23.34, 3.4.23.40, 3.4.23.41, 3.4.23.42, 3.4.23.44, 3.4.23.47, 3.4.23.49, 3.4.23.5, 3.4.24.1, 3.4.24.11, 3.4.24.12, 3.4.24.15, 3.4.24.17, 3.4.24.18, 3.4.24.20, 3.4.24.21, 3.4.24.22, 3.4.24.23, 3.4.24.24, 3.4.24.25, 3.4.24.26, 3.4.24.27, 3.4.24.28, 3.4.24.29, 3.4.24.30, 3.4.24.31, 3.4.24.33, 3.4.24.34, 3.4.24.35, 3.4.24.36, 3.4.24.37, 3.4.24.38, 3.4.24.39, 3.4.24.40, 3.4.24.41, 3.4.24.42, 3.4.24.43, 3.4.24.44, 3.4.24.45, 3.4.24.46, 3.4.24.47, 3.4.24.48, 3.4.24.49, 3.4.24.50, 3.4.24.51, 3.4.24.52, 3.4.24.53, 3.4.24.54, 3.4.24.6, 3.4.24.60, 3.4.24.61, 3.4.24.62, 3.4.24.63, 3.4.24.65, 3.4.24.66, 3.4.24.67, 3.4.24.69, 3.4.24.72, 3.4.24.73, 3.4.24.74, 3.4.24.78, 3.4.24.81, 3.4.24.83, 3.4.24.85, 3.4.25.1, 5.3.4.1), encoded by MetaCyc_GH39_300_MONOMER or MetaCyc_GH39_1791_MONOMER.
- H2O + a peptide with a leader sequence <-> a leader sequence + a peptide in the intracellular. MNXR61786_i (EC 3.4.21.89), encoded by MetaCyc_GH39_1789_MONOMER.
- H2O + peptidoglycan <-> N-acetylmuramate + a peptide in the intracellular. MNXR61806_i (EC 3.4.24.32, 3.5.1.28), encoded by MetaCyc_GH39_2560_MONOMER.
- H(+) + S-adenosyl-L-homocysteine + H2O <-> NH4(+) + S-inosyl-L-homocysteine zwitterion in the intracellular. S-Adenosyl-L-homocysteine aminohydrolase (EC 3.5.4.28), encoded by MetaCyc_GH39_2030_MONOMER.
- H(+) + 5'-S-methyl-5'-thioadenosine + H2O <-> NH4(+) + 5'-S-methyl-5'-thioinosine in the intracellular. S-methyl-5'-thioadenosine amidohydrolase (EC 3.5.4.31, 3.5.4.4), encoded by MetaCyc_GH39_2030_MONOMER.
- hypoxanthine + S-methyl-5-thio-alpha-D-ribose 1-phosphate(2-) <-> 5'-S-methyl-5'-thioinosine + phosphate in the intracellular. S-methyl-5'-thioinosine:phosphate S-methyl-5-thio-alpha-D-ribosyl-transferase (EC 2.4.2.44), encoded by MetaCyc_GH39_2718_MONOMER.
- H(+) + 2-iminoacetate + H2O <-> NH4(+) + glyoxylate in the intracellular. MNXR62931_i (EC 1.4.3.19), no gene assigned.
- H2O + dioxygen + an alkylamine <-> H(+) + NH4(+) + hydrogen peroxide + aldehyde in the intracellular. RCH2NH2:oxygen oxidoreductase(deaminating)(flavin-containing) (EC 1.4.3.10, 1.4.3.12, 1.4.3.21, 1.4.3.22, 1.4.3.4, 1.4.3.5, 1.4.3.8), encoded by MetaCyc_GH39_1648_MONOMER or MetaCyc_GH39_3070_MONOMER.
- 4 H(+) + H2O + 4 porphobilinogen(1-) <-> 4 H(+) + 4 NH4(+) + hydroxymethylbilane in the intracellular. MNXR37222_i (EC 2.5.1.61), encoded by MetaCyc_GH39_3314_MONOMER.
- H2O + uroporphyrinogen III(8-) <-> hydroxymethylbilane in the intracellular. MNXR32575_i (EC 4.2.1.75), encoded by MetaCyc_GH39_3313_MONOMER.
- 7 H(+) + nitrite + 6 a reduced c-type cytochrome <-> NH4(+) + 2 H2O + 6 ferricytochrome c in the intracellular. MNXR61471_i (EC 1.7.2.2), no gene assigned.
- 2 H2O + 4 ferricytochrome c <-> 4 a reduced c-type cytochrome + dioxygen in the intracellular. MNXR61914_i (EC 1.9.3.1), encoded by MetaCyc_GH39_1023_MONOMER or MetaCyc_GH39_1024_MONOMER or MetaCyc_GH39_1025_MONOMER or MetaCyc_GH39_1036_MONOMER or MetaCyc_GH39_1037_MONOMER or MetaCyc_GH39_1038_MONOMER or MetaCyc_GH39_1895_MONOMER or MetaCyc_GH39_1896_MONOMER or MetaCyc_GH39_1897_MONOMER or MetaCyc_GH39_1898_MONOMER or MetaCyc_GH39_2635_MONOMER or MetaCyc_GH39_2636_MONOMER or MetaCyc_GH39_2637_MONOMER.
- H2O + 2 ferricytochrome c + hydroxylamine <-> 5 H(+) + nitrite + 2 a reduced c-type cytochrome in the intracellular. MNXR61976_i (EC 1.7.2.-), no gene assigned.
- a reduced c-type cytochrome + an oxidized cytochrome c554 <-> a reduced cytochrome c554 + ferricytochrome c in the intracellular. MNXR63084_i, no gene assigned.
- nitroethane + dioxygen <-> nitrite + acetaldehyde + MNXM9214_i in the intracellular. MNXR19333_i (EC 1.13.12.16), encoded by MetaCyc_GH39_3329_MONOMER.
- H(+) + 2-iminoacetate + hydrogen peroxide <-> glycine + dioxygen in the intracellular. MNXR22261_i (EC 1.4.3.19), encoded by MetaCyc_GH39_1768_MONOMER.
- glycine + a [glycine-cleavage complex H protein] N6-lipoyl-L-lysine <-> a [glycine-cleavage complex H protein] N6-aminomethyldihydrolipoyl-L-lysine + CO(2) in the intracellular. MNXR20389_i (EC 1.4.4.2), encoded by MetaCyc_GH39_1814_MONOMER or MetaCyc_GH39_1815_MONOMER.
- H(+) + pyruvate + a [pyruvate dehydrogenase E2 protein] N6-lipoyl-L-lysine <-> CO(2) + a [pyruvate dehydrogenase E2 protein] N6-S-acetyldihydrolipoyl-L-lysine in the intracellular. MNXR24112_i (EC 1.2.4.1), encoded by MetaCyc_GH39_3133_MONOMER.
- Thiamine diphosphate + a [pyruvate dehydrogenase E2 protein] N6-S-acetyldihydrolipoyl-L-lysine <-> a [pyruvate dehydrogenase E2 protein] N6-lipoyl-L-lysine + 2-Hydroxyethyl-ThPP in the intracellular. MNXR62612_i, encoded by MetaCyc_GH39_3133_MONOMER.
- pyruvate + 2-Hydroxyethyl-ThPP <-> H(+) + 2-acetyllactate + Thiamine diphosphate in the intracellular. 2-Acetolactate pyruvate-lyase (carboxylating) (EC 2.2.1.6), encoded by Acife_2152 or Acife_2153.
- H(+) + a 2(R)-hydroperoxy fatty acid <-> CO(2) + H2O + fatty aldehyde in the intracellular. MNXR63219_i, no gene assigned.
- 2 H(+) + L-2-amino-3-oxobutanoate <-> ammonioacetone + CO(2) in the intracellular. R03758 (EC 1.1.1.103), no gene assigned.
- 2 H(+) + 2-Methyl-4-amino-5-hydroxymethylpyrimidine diphosphate + 2-(2-carboxy-4-methylthiazol-5-yl)ethyl phosphate <-> diphosphate(3-) + CO(2) + thiamine(1+) monophosphate(2-) in the intracellular. MNXR62640_i (EC 2.5.1.3), encoded by MetaCyc_GH39_3318_MONOMER.
- CoA + CO(2) + a 3-oxo-behenoyl-[acp] <-> icosanoyl-CoA(4-) + a malonyl-[acp] in the intracellular. MNXR24531_i (EC 2.3.1.41), encoded by MetaCyc_GH39_1468_MONOMER or MetaCyc_GH39_2897_MONOMER.
- CoA + CO(2) + an acetoacetyl-[acp] <-> acetyl-CoA(4-) + a malonyl-[acp] in the intracellular. MNXR19386_i (EC 2.3.1.180), encoded by MetaCyc_GH39_1464_MONOMER or MetaCyc_GH39_1468_MONOMER.
- a 3-oxo-glutaryl-[acp] methyl ester + CoA + CO(2) <-> a malonyl-[acp] + malonyl-CoA methyl ester in the intracellular. MNXR62388_i (EC 2.3.1.180), encoded by MetaCyc_GH39_1464_MONOMER.
- CoA + acetoacetyl-CoA <-> 2 acetyl-CoA(4-) in the intracellular. MNXR61851_i (EC 2.3.1.9), no gene assigned.
- H(+) + a hexanoyl-[acp] + malonyl-CoA <-> CoA + CO(2) + a 3-oxo-octanoyl-[acp] in the intracellular. MNXR63793_i (EC 2.3.1.41), encoded by MetaCyc_GH39_2897_MONOMER.
- 2 CO(2) + methanethiol + ethene <-> 4-methylthio-2-oxobutanoate + hydroxyl in the intracellular. MNXR62620_i, no gene assigned.
- H(+) + Fe(2+) + hydrogen peroxide <-> Fe(3+) + H2O + hydroxyl in the intracellular. MNXR62621_i, no gene assigned.
- H(+) + 8-oxo-dGTP <-> dGTP(3-) + hydroxyl in the intracellular. MNXR62372_i, no gene assigned.
- H(+) + 8-oxo-GTP <-> GTP + hydroxyl in the intracellular. MNXR62371_i, no gene assigned.
- 2 Fe(2+) + 2 dioxygen <-> 2 Fe(3+) + 2 superoxide in the intracellular. MNXR22215_i, no gene assigned.
- 2 H(+) + 2 superoxide <-> hydrogen peroxide + dioxygen in the intracellular. superoxide:superoxide oxidoreductase (EC 1.15.1.1), encoded by MetaCyc_GH39_1457_MONOMER.
- H(+) + 2 H2O + hydrogen peroxide + quinolinate(2-) + phosphate <-> dioxygen + L-aspartate(1-) + glycerone phosphate in the intracellular. MNXR20684_i, encoded by MetaCyc_GH39_148_MONOMER.
- H(+) + succinate(2-) + Iminoaspartate <-> L-aspartate(1-) + fumarate(2-) in the intracellular. MNXR55084_i (EC 1.4.3.-, 1.4.3.16), encoded by MetaCyc_GH39_1794_MONOMER.
- H(+) + canavaninosuccinate + diphosphate(3-) + AMP <-> O-ureidohomoserine + ATP + L-aspartate(1-) in the intracellular. MNXR20784_i (EC 6.3.4.5), encoded by MetaCyc_GH39_2678_MONOMER.
- carbamoyl phosphate(2-) + L-canaline <-> O-ureidohomoserine + phosphate in the intracellular. MNXR23556_i (EC 2.1.3.-), encoded by MetaCyc_GH39_2677_MONOMER.
- L-canavanine + fumarate(2-) <-> canavaninosuccinate in the intracellular. MNXR22505_i (EC 4.3.2.1), encoded by MetaCyc_GH39_223_MONOMER.
- 5,6,7,8-tetrahydrobiopterin + dioxygen + L-phenylalanine <-> 4a-hydroxytetrahydrobiopterin + L-tyrosine zwitterion in the intracellular. L-phenylalanine,tetrahydrobiopterin:oxygen oxidoreductase(4-hydroxylating) (EC 1.14.16.1), no gene assigned.
- 4a-hydroxytetrahydrobiopterin <-> H2O + 7,8-dihydrobiopterin in the intracellular. MNXR37718_i (EC 4.2.1.96), encoded by MetaCyc_GH39_2558_MONOMER.
- 5,6,7,8-tetrahydrobiopterin + NAD(+) <-> H(+) + NADH(2-) + 7,8-dihydrobiopterin in the intracellular. MNXR37719_i (EC 1.5.1.-), no gene assigned.
- NADH(2-) + H2O <-> (6R)-6beta-hydroxy-1,4,5,6-tetrahydronicotinamide adenine dinucleotide in the intracellular. MNXR22349_i, no gene assigned.
- NADH(2-) + H2O <-> (6S)-6beta-hydroxy-1,4,5,6-tetrahydronicotinamide adenine dinucleotide in the intracellular. MNXR22348_i, no gene assigned.
- 2-iminoacetate + C15815 + L-tyrosine zwitterion <-> 4-methyl-5-(2-phosphonatooxyethyl)thiazole(2-) in the intracellular. R07465, encoded by Acife_1113.
- 4-methyl-5-(2-phosphonatooxyethyl)thiazole(2-) <-> C15815 + 1-deoxy-D-xylulose 5-phosphate(2-) + L-tyrosine zwitterion in the intracellular. R07464, encoded by Acife_1113.
- H(+) + 3-(methylthio)propionate + formate + carbon monoxide <-> dioxygen + 1,2-dihydroxy-3-keto-5-methylthiopentene in the intracellular. MNXR57227_i (EC 1.13.11.53), encoded by MetaCyc_GH39_644_MONOMER.
- 4 H2O + 4 elemental sulfur + dioxygen <-> 4 H(+) + 2 HSO(3)(-) + 2 hydrogen sulfide in the intracellular. MNXR36701_i (EC 1.13.11.55), encoded by MetaCyc_GH39_2641_MONOMER.
- 4 H2O + 5 elemental sulfur + dioxygen <-> 3 H(+) + trioxidosulfanidosulfate(1-) + HSO(3)(-) + 2 hydrogen sulfide in the intracellular. MNXR37777_i, encoded by MetaCyc_GH39_2641_MONOMER.
- H(+) + HSO(3)(-) <-> HSO(3)(-) in the intracellular. MNXR23192_i, no gene assigned.
- H(+) + 2-hydroxy-5-carboxymuconate-6-semialdehyde <-> 3,4-dihydroxybenzoate + dioxygen in the intracellular. MNXR21085_i, no gene assigned.
- 2-Hydroxymuconate semialdehyde + CO(2) <-> H(+) + H(+) + 2-hydroxy-5-carboxymuconate-6-semialdehyde in the intracellular. MNXR62231_i, no gene assigned.
- 2 Geranylgeranyl diphosphate <-> 2 diphosphate(3-) + all-trans-phytoene in the intracellular. geranylgeranyl-diphosphate:geranylgeranyl-diphosphate geranylgeranyltransferase (EC 2.5.1.-, 2.5.1.99), encoded by MetaCyc_GH39_1283_MONOMER.
- 2 trans,trans,cis-Geranylgeranyl diphosphate <-> 2 diphosphate(3-) + 15-cis-phytoene in the intracellular. MNXR62927_i (EC 2.5.1.32), encoded by MetaCyc_GH39_1283_MONOMER.
- a carboxy-adenylated small subunit of molybdopterin synthase + diphosphate(3-) <-> a small subunit of molybdopterin synthase + ATP in the intracellular. MNXR21418_i (EC 2.7.7.80), no gene assigned.
- diphosphate(3-) + RNA <-> RNA + ribonucleoside triphosphate in the intracellular. MNXR14612_i (EC 2.7.7.48, 2.7.7.6), encoded by MetaCyc_GH39_2729_MONOMER or MetaCyc_GH39_2762_MONOMER or MetaCyc_GH39_2763_MONOMER.
- RNA + H2O <-> a 3' phosphooligonucleotide + nucleoside 3'-phosphate in the intracellular. MNXR61660_i (EC 3.1.27.1, 3.1.27.5), encoded by MetaCyc_GH39_2827_MONOMER.
- RNA + ribonucleoside diphosphate <-> RNA + phosphate in the intracellular. MNXR17217_i (EC 2.7.7.56, 2.7.7.8), encoded by MetaCyc_GH39_2423_MONOMER or MetaCyc_GH39_2686_MONOMER.
- H2O + ribonucleoside triphosphate <-> 2 H(+) + ribonucleoside diphosphate + phosphate in the intracellular. NTP phosphohydrolase (EC 3.6.1.15, 3.6.4.13), encoded by MetaCyc_GH39_2422_MONOMER.
- H(+) + sucrose + ribonucleoside diphosphate <-> keto-D-fructose + a nucleoside diphosphate-glucose in the intracellular. MNXR37671_i (EC 2.4.1.13), encoded by MetaCyc_GH39_1704_MONOMER.
- H(+) + ATP + ribonucleoside diphosphate <-> ribonucleoside triphosphate + ADP in the intracellular. ATP:nucleoside-diphosphate phosphotransferase (EC 2.7.4.6), encoded by MetaCyc_GH39_1536_MONOMER.
- H(+) + ATP + molybdopterin(3-) <-> diphosphate(3-) + adenylyl-molybdopterin in the intracellular. MNXR63502_i (EC 2.7.7.75), encoded by MetaCyc_GH39_2238_MONOMER.
- H(+) + molybdic acid + adenylyl-molybdopterin <-> 3 H(+) + AMP + H2O + MoO2-molybdopterin cofactor in the intracellular. adenylyl-molybdopterin:molybdate molybdate transferase (AMP-forming) (EC 2.10.1.1), encoded by MetaCyc_GH39_2238_MONOMER.
- H(+) + MoO2-molybdopterin cofactor + GTP <-> diphosphate(3-) + Mo(VI)-molybdopterin guanine dinucleotide in the intracellular. MNXR63860_i (EC 2.7.7.77), encoded by MetaCyc_GH39_2236_MONOMER or MetaCyc_GH39_2237_MONOMER.
- a biotinylated [BCCP monomer] + diphosphate(3-) + AMP <-> a [biotin-carboxyl-carrier protein monomer] + ATP + biotin in the intracellular. MNXR20176_i (EC 6.3.4.15), encoded by MetaCyc_GH39_696_MONOMER or MetaCyc_GH39_2498_MONOMER or MetaCyc_GH39_2503_MONOMER.
- ATP + messenger RNA <-> diphosphate(3-) + messenger RNA in the intracellular. MNXR62071_i (EC 2.7.7.19), encoded by MetaCyc_GH39_2072_MONOMER or MetaCyc_GH39_2073_MONOMER or MetaCyc_GH39_2858_MONOMER.
- H2O + messenger RNA <-> diphosphate(3-) + an mRNA with a 5'-monophosphate in the intracellular. MNXR63929_i (EC 3.6.1.-), encoded by MetaCyc_GH39_1247_MONOMER.
- 2-Amino-4-hydroxy-6-hydroxymethyl-7,8-dihydropteridine diphosphate + 4-(β-D-ribofuranosyl)aminobenzene-5'-phosphate <-> 2 H(+) + diphosphate(3-) + 7,8-H2pterin-6-yl-methyl-4-(β-D-ribofuranosyl)aminobenzene 5'-phosphate in the intracellular. MNXR55232_i, encoded by MetaCyc_GH39_2598_MONOMER.
- 2 diphosphate(3-) + c-di-GMP(2-) <-> 2 GTP in the intracellular. GTP:GTP guanylyltransferase (EC 2.7.7.65), encoded by MetaCyc_GH39_460_MONOMER or MetaCyc_GH39_533_MONOMER or MetaCyc_GH39_742_MONOMER or MetaCyc_GH39_1098_MONOMER or MetaCyc_GH39_1342_MONOMER or MetaCyc_GH39_1624_MONOMER or MetaCyc_GH39_2118_MONOMER or MetaCyc_GH39_3214_MONOMER.
- 2 H(+) + diphosphate(3-) + AMP + a [tRNAIle2]-2-lysidine34 <-> a [tRNAIle2]-cytidine34 + ATP + L-lysinium(1+) in the intracellular. MNXR63196_i (EC 6.3.4.19), encoded by MetaCyc_GH39_1329_MONOMER.
- ATP + a glutamine synthase <-> diphosphate(3-) + adenylyl-glutamine synthase in the intracellular. MNXR20434_i (EC 2.7.7.42), encoded by MetaCyc_GH39_2308_MONOMER.
- Dimethylallyl diphosphate + polynucleotide <-> diphosphate(3-) + a tRNA containing N6-dimethylallyladenosine in the intracellular. MNXR63935_i (EC 2.5.1.75), encoded by MetaCyc_GH39_1535_MONOMER.
- diphosphate(3-) + AMP + a tRNA 2-thiouridine34 + a [TusE sulfur carrier protein]-L-cysteine <-> a tRNA uridine34 + a [TusE sulfur carrier protein]-S-sulfanylcysteine + ATP in the intracellular. MNXR24126_i, encoded by MetaCyc_GH39_1116_MONOMER.
- H(+) + thiamine(1+) monophosphate(2-) + ADP <-> ATP + thiamine(1+) in the intracellular. MNXR5103_i (EC 2.7.1.89), no gene assigned.
- S-alkyl-L-cysteine + glycine <-> a [Cys-Gly]-S-conjugate + H2O in the intracellular. MNXR36124_i (EC 3.4.11.2), encoded by MetaCyc_GH39_1431_MONOMER.
- H2O + 4-hydroxy-2-nonenal-[Cys-Gly] conjugate <-> glycine + 4-hydroxy-2-nonenal-[L-Cys] conjugate in the intracellular. MNXR63160_i (EC 3.4.11.2), no gene assigned.
- H(+) + NH4(+) <-> NH4(+) in the intracellular. MNXR24226_i, no gene assigned.
- H2O + a [protein]-L-arginine <-> NH4(+) + a [protein]-L-citrulline in the intracellular. MNXR49349_i (EC 3.5.3.15), encoded by MetaCyc_GH39_1244_MONOMER.
- H(+) + NADPH + 3-oxo-docosapentaenoyl-CoA <-> NADP(+) + 3-hydroxy-docosapentaenoyl-CoA in the intracellular. MNXR62989_i (EC 1.1.1.100), encoded by MetaCyc_GH39_1466_MONOMER.
- H(+) + a 3-oxo-cis-Δ9-hexadecenoyl-[acp] + NADPH <-> a 3R-hydroxy cis Δ9-hexadecenoyl-[acp] + NADP(+) in the intracellular. MNXR20969_i (EC 1.1.1.100), encoded by MetaCyc_GH39_1466_MONOMER.
- a 3R-hydroxy cis Δ9-hexadecenoyl-[acp] <-> a trans-Δ3-cis-Δ9-hexadecenoyl-[acp] + H2O in the intracellular. MNXR20970_i (EC 4.2.1.59), no gene assigned.
- H(+) + a cis,cis-delta17,29-3-oxo-C48:2-[acp] + NADPH <-> a cis,cis-delta17,29-3-hydroxyC48:2-[acp] + NADP(+) in the intracellular. MNXR64079_i (EC 1.1.1.100), encoded by MetaCyc_GH39_1466_MONOMER.
- H(+) + a cis-delta11-3-oxo-C30:1-[acp] + NADPH <-> a cis-delta11-3-hydroxyC30:1-[acp] + NADP(+) in the intracellular. MNXR64021_i (EC 1.1.1.100), encoded by MetaCyc_GH39_1466_MONOMER.
- H(+) + H(+) + apo-4'-lycopenoate + NADPH <-> apo-4'-lycopenal + H2O + NADP(+) in the intracellular. MNXR62516_i (EC 1.2.1.-), encoded by MetaCyc_GH39_1698_MONOMER.
- H(+) + NADPH + 3-oxo-eicosatrienoyl-CoA <-> NADP(+) + 3-hydroxy-eicosatrienoyl-CoA in the intracellular. MNXR62733_i (EC 1.1.1.100), encoded by MetaCyc_GH39_1466_MONOMER.
- 2 H(+) + riboflavin + NADPH <-> H(+) + reduced riboflavin + NADP(+) in the intracellular. reduced-riboflavin:NADP+ oxidoreductase (EC 1.5.1.30, 1.5.1.41), encoded by MetaCyc_GH39_1510_MONOMER or MetaCyc_GH39_3170_MONOMER.
- H(+) + NADPH + an acetoacetyl-[acp] <-> NADP(+) + a (R)-3-hydroxybutanoyl-[acp] in the intracellular. MNXR23861_i (EC 1.1.1.100), encoded by MetaCyc_GH39_1466_MONOMER.
- H2O + a crotonyl-[acp] <-> a (R)-3-hydroxybutanoyl-[acp] in the intracellular. MNXR20006_i (EC 4.2.1.59), no gene assigned.
- H(+) + a cis,cis-delta11,23-3-oxo-C42:2-[acp] + NADPH <-> a cis,cis-delta11,23-3-hydroxyC42:2-[acp] + NADP(+) in the intracellular. MNXR64075_i (EC 1.1.1.100), encoded by MetaCyc_GH39_1466_MONOMER.
- H(+) + oxalatosuccinate(3-) + NADPH <-> D-threo-isocitrate(3-) + NADP(+) in the intracellular. MNXR5632_i (EC 1.1.1.-, 1.1.1.42), encoded by MetaCyc_GH39_635_MONOMER.